Path2Models BMID000000142104: Aminoacyl-tRNA biosynthesis
Organism: Nonlabens dokdonensis (strain DSM 17205 / KCTC 12402 / DSW-6)
22 reactions and 23 genes.
The model assigns no subsystems; reactions are grouped by the KEGG pathway of their KEGG reaction, so a group may be only a fragment of its pathway. Arrows are two-way because the pipeline did not curate directions.

- (6S)-5,6,7,8-tetrahydrofolate + N-formylmethionyl-tRNA(fMet) <-> 10-formyltetrahydrofolate(2-) + Met-tRNA(Met) in the intracellular. 10-Formyltetrahydrofolate:L-methionyl-tRNA N-formyltransferase (EC 2.1.2.9), encoded by DDD_2845 or DDD_3535.
- H(+) + diphosphate(3-) + AMP + Met-tRNA(Met) <-> ATP + L-methionine zwitterion + tRNA(Met) in the intracellular. L-Methionine:tRNAMet ligase (AMP-forming) (EC 6.1.1.10), encoded by DDD_1757.
- ATP + L-glutamate + tRNA(Glu) <-> diphosphate(3-) + AMP + L-glutamyl-tRNA(Glu) in the intracellular. L-glutamate:tRNA(Glu) ligase (AMP-forming) (EC 6.1.1.17, 6.1.1.24), encoded by DDD_1419.
- H(+) + diphosphate(3-) + AMP + L-isoleucyl-tRNA(Ile) <-> L-isoleucine zwitterion + ATP + tRNA(Ile) in the intracellular. L-Isoleucine:tRNA(Ile) ligase (AMP-forming) (EC 6.1.1.5), encoded by DDD_1116.
- H(+) + diphosphate(3-) + AMP + Asn-tRNA(Asn) <-> L-asparagine zwitterion + ATP + tRNA(Asn) in the intracellular. L-Asparagine:tRNA(Asn) ligase (AMP-forming) (EC 6.1.1.22), encoded by DDD_1017.
- H(+) + diphosphate(3-) + AMP + L-histidyl-tRNA(His) <-> L-histidine zwitterion + ATP + tRNA(His) in the intracellular. L-Histidine:tRNA(His) ligase (AMP-forming) (EC 6.1.1.21), encoded by DDD_2935.
- H(+) + diphosphate(3-) + AMP + L-phenylalanyl-tRNA(Phe) <-> ATP + tRNA(Phe) + L-phenylalanine in the intracellular. L-Phenylalanine:tRNA(Ala) ligase (AMP-forming) (EC 6.1.1.20), encoded by DDD_1701 or DDD_2436.
- 2 H(+) + diphosphate(3-) + AMP + Arg-tRNA(Arg) <-> ATP + L-argininium(1+) + tRNA(Arg) in the intracellular. L-Arginine:tRNA(Arg) ligase (AMP-forming) (EC 6.1.1.19), encoded by DDD_2116.
- H(+) + diphosphate(3-) + AMP + Gln-tRNA(Gln) <-> ATP + L-glutamine zwitterion + tRNA(Gln) in the intracellular. L-Glutamine:tRNA(Gln) ligase (AMP-forming) (EC 6.1.1.18), encoded by DDD_1413.
- H(+) + ATP + L-cysteine zwitterion + tRNA(Cys) <-> diphosphate(3-) + AMP + L-cysteinyl-tRNA(Cys) in the intracellular. L-Cysteine:tRNA(Cys) ligase (AMP-forming) (EC 6.1.1.16), encoded by DDD_2102.
- H(+) + diphosphate(3-) + AMP + glycyl-tRNA(Gly) <-> glycine + ATP + tRNA(Gly) in the intracellular. glycine:tRNA(Gly) ligase (AMP-forming) (EC 6.1.1.14), encoded by DDD_1673.
- ATP + L-aspartate(1-) + tRNA(Asp) <-> diphosphate(3-) + AMP + L-aspartyl-tRNA(Asn) in the intracellular. L-Aspartate:tRNA(Asp) ligase (AMP-forming) (EC 6.1.1.12, 6.1.1.23), encoded by DDD_1190.
- H(+) + diphosphate(3-) + AMP + L-seryl-tRNA(Ser) <-> ATP + L-serine + tRNA(Ser) in the intracellular. L-Serine:tRNA(Ser) ligase (AMP-forming) (EC 6.1.1.11), encoded by DDD_0996.
- H(+) + ATP + L-serine + tRNA(Sec) <-> diphosphate(3-) + AMP + L-seryl-tRNA(Sec) in the intracellular. L-serine:tRNASec ligase (AMP-forming) (EC 6.1.1.11), encoded by DDD_0996.
- H(+) + diphosphate(3-) + AMP + L-valyl-tRNA(Val) <-> L-valine zwitterion + ATP + tRNA(Val) in the intracellular. L-Valine:tRNAVal ligase (AMP-forming) (EC 6.1.1.9), encoded by DDD_0576.
- H(+) + diphosphate(3-) + AMP + Ala-tRNA(Ala) <-> ATP + L-alanine zwitterion + tRNA(Ala) in the intracellular. L-Alanine:tRNA(Ala) ligase (AMP-forming) (EC 6.1.1.7), encoded by DDD_0094.
- H(+) + ATP + L-lysinium(1+) + MNXM95609 <-> diphosphate(3-) + AMP + L-lysyl-tRNA(Lys) in the intracellular. L-Lysine:tRNALys ligase (AMP-forming) (EC 6.1.1.6), encoded by DDD_2218.
- H(+) + diphosphate(3-) + AMP + Leu-tRNA(Leu) <-> L-leucine zwitterion + ATP + tRNA(Leu) in the intracellular. L-Leucine:tRNA(Leu) ligase (AMP-forming) (EC 6.1.1.4), encoded by DDD_1603.
- H(+) + diphosphate(3-) + AMP + L-threonyl-tRNA(Thr) <-> L-threonine zwitterion + ATP + tRNA(Thr) in the intracellular. L-Threonine:tRNA(Thr) ligase (AMP-forming) (EC 6.1.1.3), encoded by DDD_0231.
- H(+) + diphosphate(3-) + AMP + L-tryptophyl-tRNA(Trp) <-> ATP + tRNA(Trp) + L-tryptophan zwitterion in the intracellular. L-Tryptophan -tRNA(Trp) ligase (AMP-forming) (EC 6.1.1.2), encoded by DDD_1493.
- H(+) + diphosphate(3-) + AMP + L-tyrosyl-tRNA(Tyr) <-> ATP + L-tyrosine zwitterion + tRNA(Tyr) in the intracellular. L-Tyrosine:tRNA(Tyr) ligase (AMP-forming) (EC 6.1.1.1), encoded by DDD_1057.
- H(+) + diphosphate(3-) + AMP + L-prolyl-tRNA(Pro) <-> L-proline + ATP + tRNA(Pro) in the intracellular. L-proline:tRNA(Pro) ligase (AMP-forming) (EC 6.1.1.15), encoded by DDD_2107.